AGORA 1.03 Kandleria vitulina DSM 20405: Pyrimidine catabolism
Organism: Kandleria vitulina DSM 20405
12 reactions and 7 genes.

- dCMP + Water + proton <=> dUMP + Ammonium in the cytosol. DCMP Deaminase (EC 3.5.4.12), encoded by g.241318.CDS.432.
- dUMP + Water => Deoxyuridine + hydrogenphosphate in the cytosol. 5-Nucleotidase (dUMP) (EC 3.1.3.5, 3.1.3.89), no gene assigned.
- dCTP + 2 Water => dUMP + Ammonium + Diphosphate in the cytosol. dCTP aminohydrolase (dUMP-forming), encoded by g.241318.CDS.1387.
- Deoxycytidine + Water + proton => Deoxyuridine + Ammonium in the cytosol. Deoxycytidine Deaminase (EC 3.5.4.5), encoded by g.241318.CDS.1387 or g.241318.CDS.1677.
- dUTP + Water => dUMP + proton + Diphosphate in the cytosol. DUTP Diphosphatase (EC 3.6.1.-, 3.6.1.23, 3.6.1.9), encoded by g.241318.CDS.1993 or g.241318.CDS.45.
- CMP + Water => Cytidine + hydrogenphosphate in the cytosol. 5-Nucleotidase (CMP) (EC 3.1.3.5, 3.1.3.91), no gene assigned.
- Cytidine + Water + proton => Ammonium + Uridine in the cytosol. Cytidine Deaminase (EC 3.5.4.5), encoded by g.241318.CDS.1387 or g.241318.CDS.1677.
- hydrogenphosphate + Uridine <=> alpha-D-Ribose 1-phosphate + uracil in the cytosol. Pyrimidine-Nucleoside Phosphorylase (Uracil) (EC 2.4.2.2, 2.4.2.3), encoded by g.241318.CDS.1187.
- cytosine + alpha-D-Ribose 1-phosphate <=> Cytidine + hydrogenphosphate in the cytosol. pyrimidine nucleoside phosphorylase cytosine, encoded by g.241318.CDS.1187.
- dTMP + Water => hydrogenphosphate + Thymidine in the cytosol. 5-Nucleotidase (dTMP) (EC 3.1.3.35, 3.1.3.5, 3.1.3.89), no gene assigned.
- Water + P1,P4-Bis(5-uridyl) tetraphosphate; UppppU <=> 2 proton + UMP + UTP in the cytosol. P1,P4-Bis(5-nucleosyl)-tetraphosphate nucleotidohydrolase, encoded by g.241318.CDS.1120.
- Water + UMP => hydrogenphosphate + Uridine in the cytosol. 5-Nucleotidase (UMP) (EC 3.1.3.5), no gene assigned.